Stickland Reaction in an organism or community that the file does not name
Subsystem of SRR9206360.asm1 (Gibbons-Lab/2021_microbiome_course_data), a genome-scale metabolic model of an organism or community that the file does not name. It holds 4 reactions and 3 genes.
The model file names no subsystems; reactions are grouped by the subsystem or pathway that their identifiers have in BiGG, VMH, KEGG or MetaCyc, so a group may be only a fragment of its pathway.

1. Branched-chain-amino-acid transaminase
   (S)-3-Methyl-2-oxopentanoate + L-Glutamate <-> 2-Oxoglutarate + L-Isoleucine  (cytosol)
   Genes: k141_29_252

2. D-alanine transaminase, EC 2.6.1.21
   2-Oxoglutarate + D-Alanine <-> D-Glutamate + Pyruvate  (cytosol)
   Genes: k141_14_274

3. OIVD2E
   (S)-3-Methyl-2-oxopentanoate + CoA + 4 H+ + NAD+ -> CO2 + 2-methylbutanoyl-CoA + NADH  (cytosol)

4. VOR2bE
   3-Methyl-2-oxobutanoate + CoA + Oxidized ferredoxin -> CO2 + Reduced ferredoxin + H+ + Isobutyryl-CoA  (cytosol)
   Genes: k141_22_45